Limonene and pinene degradation in Enterococcus durans
Subsystem of 53345.74 (emmamglass/PATHGENN), a genome-scale metabolic model of Enterococcus durans. It holds 6 reactions and 4 genes.
The model file names no subsystems; reactions are grouped by the subsystem or pathway that their identifiers have in BiGG, VMH, KEGG or MetaCyc, so a group may be only a fragment of its pathway.
The model names genes by KEGG entries, such as lmoi:VV02_16325. These are probably homologs, not this organism's own genes.

1. 4-isopropenyl-7-methyloxepan-2-one lactonohydrolase (rxn14136_c), EC 3.1.1.83
   (4S,7R)-4-Isopropenyl-7-methyl-2-oxo-oxepanone + H2O → (3S)-6-Hydroxy-3-isopropenyl-heptanoate + H+  (cytosol)
   Genes: lmoi:VV02_16325 or atn:FM020_16520

2. limonene,NADPH:oxygen oxidoreductase (rxn16230_c), EC 1.14.13.107
   (+)-Limonene + NADPH + O2 + H+ → Limonene oxide + H2O + NADP  (cytosol)
   Genes: gta:BCM27_22070

3. (S)-limonene,NADH:oxygen oxidoreductase (rxn16222_c), EC 1.14.13.107
   Limonene + NADH + O2 + H+ → (4S)-Limonene-1,2-epoxide + H2O + NAD  (cytosol)
   Genes: gta:BCM27_22070

4. Limonene 1,2-Monooxygenase (rxn04264_c), EC 1.14.13.107
   NADH + O2 + H+ + (+)-Limonene → H2O + NAD + Limonene oxide  (cytosol)
   Genes: gta:BCM27_22070

5. (S)-limonene,NADPH:oxygen oxidoreductase (rxn16226_c), EC 1.14.13.107
   NADPH + O2 + H+ + Limonene → H2O + NADP + (4S)-Limonene-1,2-epoxide  (cytosol)
   Genes: gta:BCM27_22070

6. Perillyl-alcohol:NAD+ oxidoreductase (rxn02772_c), EC 1.1.1.144
   Perillyl alcohol + NAD ⇌ Perillaldehyde + NADH + H+  (cytosol)
   Genes: ag:AAC25032

Genes: lmoi:VV02_16325, atn:FM020_16520, gta:BCM27_22070, ag:AAC25032